A KEGG organism pathway
Organism: Hymenobacter sp. APR13 (Prokaryotes > Bacteria > Bacteroidota > Hymenobacter)
Derived from the reference map by orthology, which does not show that the pathway is active here.

Reaction sequence 1
1. Pyruvate + Thiamin diphosphate => 2-(alpha-Hydroxyethyl)thiamine diphosphate. Pyruvate + Thiamin diphosphate <=> 2-(alpha-Hydroxyethyl)thiamine diphosphate + CO2 (R00014, EC 1.2.4.1). Catalysed by pyruvate dehydrogenase E1 component subunit alpha: N008_08140; pyruvate dehydrogenase E1 component subunit beta: N008_19940.
2. 2-(alpha-Hydroxyethyl)thiamine diphosphate + Enzyme N6-(lipoyl)lysine <=> [Dihydrolipoyllysine-residue acetyltransferase] S-acetyldihydrolipoyllysine + Thiamin diphosphate (R03270, EC 1.2.4.1). Catalysed by pyruvate dehydrogenase E1 component subunit alpha: N008_08140; pyruvate dehydrogenase E1 component subunit beta: N008_19940.
3. [Dihydrolipoyllysine-residue acetyltransferase] S-acetyldihydrolipoyllysine => Acetyl-CoA + Enzyme N6-(dihydrolipoyl)lysine. Acetyl-CoA + Enzyme N6-(dihydrolipoyl)lysine <=> CoA + [Dihydrolipoyllysine-residue acetyltransferase] S-acetyldihydrolipoyllysine (R02569, EC 2.3.1.12). Catalysed by pyruvate dehydrogenase E2 component (dihydrolipoyllysine-residue acetyltransferase): N008_14650.
Alternative to steps 1-3: Pyruvate => Acetyl-CoA. Pyruvate + CoA + NAD+ <=> Acetyl-CoA + CO2 + NADH + H+ (R00209, EC 1.2.1.104). Catalysed by pyruvate dehydrogenase E1 component subunit alpha: N008_08140; pyruvate dehydrogenase E1 component subunit beta: N008_19940; dihydrolipoyl dehydrogenase: N008_02885, N008_10060, N008_21590; pyruvate dehydrogenase E2 component (dihydrolipoyllysine-residue acetyltransferase): N008_14650.
4. Enzyme N6-(dihydrolipoyl)lysine <=> Enzyme N6-(lipoyl)lysine. Enzyme N6-(dihydrolipoyl)lysine + NAD+ <=> Enzyme N6-(lipoyl)lysine + NADH + H+ (R07618, EC 1.8.1.4). Catalysed by dihydrolipoyl dehydrogenase: N008_02885, N008_10060, N008_21590.

Reaction sequence 2
1. Octanoyl-[acp] => [Lipoyl-carrier protein E2]-N6-octanoyl-L-lysine. Octanoyl-[acp] + Lipoyl-carrier protein E2 <=> [Lipoyl-carrier protein E2]-N6-octanoyl-L-lysine + Acyl-carrier protein (R12427, EC 2.3.1.181). Catalysed by lipoyl(octanoyl) transferase: N008_06690.
2. [Lipoyl-carrier protein E2]-N6-octanoyl-L-lysine => Enzyme N6-(dihydrolipoyl)lysine. [Lipoyl-carrier protein E2]-N6-octanoyl-L-lysine + [Fe-S] cluster scaffold protein carrying a [4Fe-4S]2+ cluster + 2 S-Adenosyl-L-methionine + 2 Reduced [2Fe-2S] ferredoxin + 8 H+ <=> Enzyme N6-(dihydrolipoyl)lysine + [Fe-S] cluster scaffold protein + 2 Hydrogen sulfide + 4 Fe2+ + 2 L-Methionine + 2 5'-Deoxyadenosine + 2 Oxidized [2Fe-2S] ferredoxin (R12423, EC 2.8.1.8). Catalysed by lipoyl synthase: N008_09920.
3. From the substrate of step 1: Octanoyl-[acp] => [Glycine cleavage system H]-N6-octanoyl-L-lysine. Octanoyl-[acp] + Glycine cleavage system H <=> [Glycine cleavage system H]-N6-octanoyl-L-lysine + Acyl-carrier protein (R12428, EC 2.3.1.181). Catalysed by lipoyl(octanoyl) transferase: N008_06690.
4. [Glycine cleavage system H]-N6-octanoyl-L-lysine => Dihydrolipoylprotein. [Glycine cleavage system H]-N6-octanoyl-L-lysine + [Fe-S] cluster scaffold protein carrying a [4Fe-4S]2+ cluster + 2 S-Adenosyl-L-methionine + 2 Reduced [2Fe-2S] ferredoxin + 8 H+ <=> Dihydrolipoylprotein + [Fe-S] cluster scaffold protein + 2 Hydrogen sulfide + 4 Fe2+ + 2 L-Methionine + 2 5'-Deoxyadenosine + 2 Oxidized [2Fe-2S] ferredoxin (R12424, EC 2.8.1.8). Catalysed by lipoyl synthase: N008_09920.

Reaction sequence 3
1. Glycine + Lipoylprotein <=> [Protein]-S8-aminomethyldihydrolipoyllysine + CO2 (R03425, EC 1.4.4.2). Catalysed by glycine cleavage system P protein (glycine dehydrogenase): N008_09935.
2. [Protein]-S8-aminomethyldihydrolipoyllysine + Tetrahydrofolate <=> Dihydrolipoylprotein + 5,10-Methylenetetrahydrofolate + Ammonia (R04125, EC 2.1.2.10). Catalysed by glycine cleavage system T protein (aminomethyltransferase): N008_13240.
3. Dihydrolipoylprotein <=> Lipoylprotein. Dihydrolipoylprotein + NAD+ <=> Lipoylprotein + NADH + H+ (R03815, EC 1.8.1.4). Catalysed by dihydrolipoyl dehydrogenase: N008_02885, N008_10060, N008_21590.
4. From the substrate of step 2: Glycine + Tetrahydrofolate => Ammonia + 5,10-Methylenetetrahydrofolate. Glycine + Tetrahydrofolate + NAD+ <=> 5,10-Methylenetetrahydrofolate + Ammonia + CO2 + NADH + H+ (R01221, EC 1.4.1.27). Catalysed by glycine cleavage system P protein (glycine dehydrogenase): N008_09935; dihydrolipoyl dehydrogenase: N008_02885, N008_10060, N008_21590; glycine cleavage system T protein (aminomethyltransferase): N008_13240; glycine cleavage system H protein: N008_10545.

Further reactions
2-Oxoglutarate + Thiamin diphosphate => 3-Carboxy-1-hydroxypropyl-ThPP. 2-Oxoglutarate + Thiamin diphosphate <=> 3-Carboxy-1-hydroxypropyl-ThPP + CO2 (R00621, EC 1.2.4.2). Catalysed by 2-oxoglutarate dehydrogenase E1 component: N008_10005.
3-Carboxy-1-hydroxypropyl-ThPP + Enzyme N6-(lipoyl)lysine <=> [Dihydrolipoyllysine-residue succinyltransferase] S-succinyldihydrolipoyllysine + Thiamin diphosphate (R03316, EC 1.2.4.2). Catalysed by 2-oxoglutarate dehydrogenase E1 component: N008_10005.
Links Thiamin diphosphate + 3-Methyl-2-oxobutanoic acid and 2-Methyl-1-hydroxypropyl-ThPP. 3-Methyl-2-oxobutanoic acid + Thiamin diphosphate <=> 2-Methyl-1-hydroxypropyl-ThPP + CO2 (R07599, EC 1.2.4.4). Catalysed by 2-oxoisovalerate dehydrogenase E1 component: N008_09890, N008_17510.
Links 2-Methyl-1-hydroxypropyl-ThPP + Enzyme N6-(lipoyl)lysine and Thiamin diphosphate + [Dihydrolipoyllysine-residue (2-methylpropanoyl)transferase] S-(2-methylpropanoyl)dihydrolipoyllysine. 2-Methyl-1-hydroxypropyl-ThPP + Enzyme N6-(lipoyl)lysine <=> [Dihydrolipoyllysine-residue (2-methylpropanoyl)transferase] S-(2-methylpropanoyl)dihydrolipoyllysine + Thiamin diphosphate (R07600, EC 1.2.4.4). Catalysed by 2-oxoisovalerate dehydrogenase E1 component: N008_09890, N008_17510.
Links Thiamin diphosphate + 4-Methyl-2-oxopentanoate and 3-Methyl-1-hydroxybutyl-ThPP. 4-Methyl-2-oxopentanoate + Thiamin diphosphate <=> 3-Methyl-1-hydroxybutyl-ThPP + CO2 (R07601, EC 1.2.4.4). Catalysed by 2-oxoisovalerate dehydrogenase E1 component: N008_09890, N008_17510.
Links 3-Methyl-1-hydroxybutyl-ThPP + Enzyme N6-(lipoyl)lysine and Thiamin diphosphate + [Dihydrolipoyllysine-residue (2-methylpropanoyl)transferase] S-(3-methylbutanoyl)dihydrolipoyllysine. 3-Methyl-1-hydroxybutyl-ThPP + Enzyme N6-(lipoyl)lysine <=> [Dihydrolipoyllysine-residue (2-methylpropanoyl)transferase] S-(3-methylbutanoyl)dihydrolipoyllysine + Thiamin diphosphate (R07602, EC 1.2.4.4). Catalysed by 2-oxoisovalerate dehydrogenase E1 component: N008_09890, N008_17510.
Links Thiamin diphosphate + (S)-3-Methyl-2-oxopentanoic acid and 2-Methyl-1-hydroxybutyl-ThPP. (S)-3-Methyl-2-oxopentanoic acid + Thiamin diphosphate <=> 2-Methyl-1-hydroxybutyl-ThPP + CO2 (R07603, EC 1.2.4.4). Catalysed by 2-oxoisovalerate dehydrogenase E1 component: N008_09890, N008_17510.
Links 2-Methyl-1-hydroxybutyl-ThPP + Enzyme N6-(lipoyl)lysine and Thiamin diphosphate + [Dihydrolipoyllysine-residue (2-methylpropanoyl)transferase] S-(2-methylbutanoyl)dihydrolipoyllysine. 2-Methyl-1-hydroxybutyl-ThPP + Enzyme N6-(lipoyl)lysine <=> [Dihydrolipoyllysine-residue (2-methylpropanoyl)transferase] S-(2-methylbutanoyl)dihydrolipoyllysine + Thiamin diphosphate (R07604, EC 1.2.4.4). Catalysed by 2-oxoisovalerate dehydrogenase E1 component: N008_09890, N008_17510.
[Dihydrolipoyllysine-residue succinyltransferase] S-glutaryldihydrolipoyllysine => Enzyme N6-(dihydrolipoyl)lysine + Glutaryl-CoA. Glutaryl-CoA + Enzyme N6-(dihydrolipoyl)lysine <=> CoA + [Dihydrolipoyllysine-residue succinyltransferase] S-glutaryldihydrolipoyllysine (R02571, EC 2.3.1.61). Catalysed by 2-oxoglutarate dehydrogenase E2 component (dihydrolipoamide succinyltransferase): N008_00750, N008_10010.
[Dihydrolipoyllysine-residue succinyltransferase] S-succinyldihydrolipoyllysine => Succinyl-CoA + Enzyme N6-(dihydrolipoyl)lysine. Succinyl-CoA + Enzyme N6-(dihydrolipoyl)lysine <=> CoA + [Dihydrolipoyllysine-residue succinyltransferase] S-succinyldihydrolipoyllysine (R02570, EC 2.3.1.61). Catalysed by 2-oxoglutarate dehydrogenase E2 component (dihydrolipoamide succinyltransferase): N008_00750, N008_10010.

This pathway is Lipoic acid metabolism - Hymenobacter sp. APR13.
KEGG pathway hym00785
Class: Metabolism > Metabolism of cofactors and vitamins

Modules complete in this genome
Glycine cleavage system (M00621)
Pyruvate oxidation, pyruvate => acetyl-CoA (M00307)
Lipoic acid biosynthesis, plants and bacteria, octanoyl-ACP => dihydrolipoyl-E2/H (M00881)
